A KEGG organism pathway
Organism: Ralstonia solanacearum CMR15 (Prokaryotes > Bacteria > Betaproteobacteria > Ralstonia)
The steps and any description are KEGG's general ones. This genome's genes are matched to them by orthology.

[Reaction sequence 1]
Step 1: Pyruvate => (S)-2-Acetolactate. (S)-2-Acetolactate + CO2 <=> 2 Pyruvate (R00226, EC 2.2.1.6). Catalysed by acetolactate synthase I/II/III large subunit: ilvI (CMR15_11300), ilvG (CMR15_20564); acetolactate synthase I/III small subunit: ilvH (CMR15_11301).
Step 2: (S)-2-Acetolactate <=> 3-Hydroxy-3-methyl-2-oxobutanoic acid (R05071, EC 1.1.1.86). Catalysed by ketol-acid reductoisomerase: ilvC (CMR15_11302).
Step 3: 3-Hydroxy-3-methyl-2-oxobutanoic acid => (R)-2,3-Dihydroxy-3-methylbutanoate. (R)-2,3-Dihydroxy-3-methylbutanoate + NADP+ <=> 3-Hydroxy-3-methyl-2-oxobutanoic acid + NADPH + H+ (R04440, EC 1.1.1.86). Catalysed by ketol-acid reductoisomerase: ilvC.
Alternative to steps 2-3: (S)-2-Acetolactate => (R)-2,3-Dihydroxy-3-methylbutanoate. (R)-2,3-Dihydroxy-3-methylbutanoate + NADP+ <=> (S)-2-Acetolactate + NADPH + H+ (R04439, EC 1.1.1.86). Catalysed by ketol-acid reductoisomerase: ilvC.
Step 4: (R)-2,3-Dihydroxy-3-methylbutanoate => 3-Methyl-2-oxobutanoic acid. (R)-2,3-Dihydroxy-3-methylbutanoate <=> 3-Methyl-2-oxobutanoic acid + H2O (R04441, EC 4.2.1.9). Catalysed by dihydroxy-acid dehydratase: ilvD (CMR15_10968).
Step 5: 3-Methyl-2-oxobutanoic acid <=> L-Valine. L-Valine + 2-Oxoglutarate <=> 3-Methyl-2-oxobutanoic acid + L-Glutamate (R01214, EC 2.6.1.42). Catalysed by branched-chain amino acid aminotransferase: ilvE (CMR15_30328).
Step 6: New starting compound: 2-Oxobutanoate => (S)-2-Aceto-2-hydroxybutanoate. Pyruvate + 2-Oxobutanoate <=> (S)-2-Aceto-2-hydroxybutanoate + CO2 (R08648, EC 2.2.1.6). Catalysed by acetolactate synthase I/II/III large subunit: ilvI, ilvG; acetolactate synthase I/III small subunit: ilvH.
Step 7: (S)-2-Aceto-2-hydroxybutanoate <=> (R)-3-Hydroxy-3-methyl-2-oxopentanoate (R05069, EC 1.1.1.86). Catalysed by ketol-acid reductoisomerase: ilvC.
Step 8: (R)-3-Hydroxy-3-methyl-2-oxopentanoate => (R)-2,3-Dihydroxy-3-methylpentanoate. (R)-2,3-Dihydroxy-3-methylpentanoate + NADP+ <=> (R)-3-Hydroxy-3-methyl-2-oxopentanoate + NADPH + H+ (R05068, EC 1.1.1.86). Catalysed by ketol-acid reductoisomerase: ilvC.
Step 9: (R)-2,3-Dihydroxy-3-methylpentanoate => (S)-3-Methyl-2-oxopentanoic acid. (R)-2,3-Dihydroxy-3-methylpentanoate <=> (S)-3-Methyl-2-oxopentanoic acid + H2O (R05070, EC 4.2.1.9). Catalysed by dihydroxy-acid dehydratase: ilvD.
Step 10: (S)-3-Methyl-2-oxopentanoic acid <=> L-Isoleucine. L-Isoleucine + 2-Oxoglutarate <=> (S)-3-Methyl-2-oxopentanoic acid + L-Glutamate (R02199, EC 2.6.1.42). Catalysed by branched-chain amino acid aminotransferase: ilvE.

[Reaction sequence 2]
Step 1: Oxaloacetate + Acetyl-CoA => Citrate. Citrate + CoA <=> Acetyl-CoA + H2O + Oxaloacetate (R00351, EC 2.3.3.1, 2.3.3.5). Catalysed by citrate synthase: gltA (CMR15_11383); 2-methylcitrate synthase: prpC (CMR15_mp10090).
Step 2: Citrate => Isocitrate. Citrate <=> cis-Aconitate + H2O (R01325, EC 4.2.1.3). Catalysed by aconitate hydratase 2 / 2-methylisocitrate dehydratase: acnB (CMR15_mp10303); aconitate hydratase A / 2-methylisocitrate dehydratase: acnA (CMR15_11371), acnA (CMR15_mp10301). Then: Isocitrate <=> cis-Aconitate + H2O (R01900, EC 4.2.1.3). Catalysed by aconitate hydratase 2 / 2-methylisocitrate dehydratase: acnB; aconitate hydratase A / 2-methylisocitrate dehydratase: acnA. Alternatively: Citrate <=> Isocitrate (R01324, EC 4.2.1.3). Catalysed by aconitate hydratase 2 / 2-methylisocitrate dehydratase: acnB; aconitate hydratase A / 2-methylisocitrate dehydratase: acnA.
Step 3: Isocitrate => 2-Oxoglutarate. Isocitrate + NADP+ <=> Oxalosuccinate + NADPH + H+ (R01899, EC 1.1.1.42). Catalysed by isocitrate dehydrogenase: icd (CMR15_10890). Then: Oxalosuccinate <=> 2-Oxoglutarate + CO2 (R00268, EC 1.1.1.42). Catalysed by isocitrate dehydrogenase: icd. Alternatively: Isocitrate + NADP+ <=> 2-Oxoglutarate + CO2 + NADPH + H+ (R00267, EC 1.1.1.42). Catalysed by isocitrate dehydrogenase: icd.

[Reaction sequence 3]
Step 1: L-Glutamate => N-Acetyl-L-glutamate. Acetyl-CoA + L-Glutamate <=> CoA + N-Acetyl-L-glutamate (R00259, EC 2.3.1.1). Catalysed by amino-acid N-acetyltransferase: CMR15_mp10122; glutamate N-acetyltransferase / amino-acid N-acetyltransferase: argJ (CMR15_10582); amino-acid N-acetyltransferase: argA (CMR15_20456).
Step 2: N-Acetyl-L-glutamate => N-Acetyl-L-glutamate 5-phosphate. ATP + N-Acetyl-L-glutamate <=> ADP + N-Acetyl-L-glutamate 5-phosphate (R02649, EC 2.7.2.8). Catalysed by acetylglutamate kinase: argB (CMR15_30872).
Step 3: N-Acetyl-L-glutamate 5-phosphate => N-Acetyl-L-glutamate 5-semialdehyde. N-Acetyl-L-glutamate 5-semialdehyde + Orthophosphate + NADP+ <=> N-Acetyl-L-glutamate 5-phosphate + NADPH + H+ (R03443, EC 1.2.1.38). Catalysed by N-acetyl-gamma-glutamyl-phosphate reductase: argC (CMR15_30766).
Step 4: N-Acetyl-L-glutamate 5-semialdehyde => N-Acetylornithine. N-Acetylornithine + 2-Oxoglutarate <=> N-Acetyl-L-glutamate 5-semialdehyde + L-Glutamate (R02283, EC 2.6.1.11). Catalysed by acetylornithine/N-succinyldiaminopimelate aminotransferase: argD (CMR15_10943).
Step 5: N-Acetylornithine => L-Ornithine. N-Acetylornithine + H2O <=> Acetate + L-Ornithine (R00669, EC 3.5.1.16). Catalysed by acetylornithine deacetylase: argE (CMR15_11643). Alternatively: N-Acetylornithine + L-Glutamate <=> L-Ornithine + N-Acetyl-L-glutamate (R02282, EC 2.3.1.35). Catalysed by glutamate N-acetyltransferase / amino-acid N-acetyltransferase: argJ.

[Reaction sequence 4]
Step 1: 3-Methyl-2-oxobutanoic acid + Acetyl-CoA => alpha-Isopropylmalate. alpha-Isopropylmalate + CoA <=> Acetyl-CoA + 3-Methyl-2-oxobutanoic acid + H2O (R01213, EC 2.3.3.13). Catalysed by 2-isopropylmalate synthase: leuA (CMR15_11305), leuA (CMR15_mp10292).
Step 2: alpha-Isopropylmalate => (2R,3S)-3-Isopropylmalate. alpha-Isopropylmalate <=> 2-Isopropylmaleate + H2O (R03968, EC 4.2.1.33). Catalysed by 3-isopropylmalate/(R)-2-methylmalate dehydratase large subunit: leuC (CMR15_11384); 3-isopropylmalate/(R)-2-methylmalate dehydratase small subunit: leuD (CMR15_11385). Then: (2R,3S)-3-Isopropylmalate <=> 2-Isopropylmaleate + H2O (R04001, EC 4.2.1.33). Catalysed by 3-isopropylmalate/(R)-2-methylmalate dehydratase large subunit: leuC; 3-isopropylmalate/(R)-2-methylmalate dehydratase small subunit: leuD.
Step 3: (2R,3S)-3-Isopropylmalate => 4-Methyl-2-oxopentanoate. (2R,3S)-3-Isopropylmalate + NAD+ <=> (2S)-2-Isopropyl-3-oxosuccinate + NADH + H+ (R04426, EC 1.1.1.85). Catalysed by 3-isopropylmalate dehydrogenase: leuB (CMR15_11386), leuB (CMR15_mp10300). Then: 4-Methyl-2-oxopentanoate + CO2 <=> (2S)-2-Isopropyl-3-oxosuccinate (R01652). Non-enzymatic.

[Reaction sequence 5 (genes listed for only part of it)]
Step 1: Pyruvate => (R)-2-Methylmalate. Reaction R07399. No gene is listed for this step.
Step 2: (R)-2-Methylmalate => 2-Methylmaleate. (R)-2-Methylmalate <=> 2-Methylmaleate + H2O (R03896, EC 4.2.1.35). Catalysed by 3-isopropylmalate/(R)-2-methylmalate dehydratase large subunit: leuC; 3-isopropylmalate/(R)-2-methylmalate dehydratase small subunit: leuD.
Step 3: 2-Methylmaleate => D-erythro-3-Methylmalate. 2-Methylmaleate + H2O <=> D-erythro-3-Methylmalate (R03898, EC 4.2.1.35). Catalysed by 3-isopropylmalate/(R)-2-methylmalate dehydratase large subunit: leuC; 3-isopropylmalate/(R)-2-methylmalate dehydratase small subunit: leuD.
Step 4: D-erythro-3-Methylmalate => 2-Oxobutanoate. 2-Oxobutanoate + CO2 + NADH + H+ <=> D-erythro-3-Methylmalate + NAD+ (R00994, EC 1.1.1.85). Catalysed by 3-isopropylmalate dehydrogenase: leuB.

[Further reactions]
L-Aspartate => 4-Phospho-L-aspartate. ATP + L-Aspartate <=> ADP + 4-Phospho-L-aspartate (R00480, EC 2.7.2.4). Catalysed by aspartate kinase: lysC (CMR15_20377).
4-Phospho-L-aspartate => L-Aspartate 4-semialdehyde. L-Aspartate 4-semialdehyde + Orthophosphate + NADP+ <=> 4-Phospho-L-aspartate + NADPH + H+ (R02291, EC 1.2.1.11). Catalysed by aspartate-semialdehyde dehydrogenase: asd (CMR15_11388).
2-Oxoglutarate <=> L-Glutamate. L-Alanine + 2-Oxoglutarate <=> Pyruvate + L-Glutamate (R00258, EC 2.6.1.2). Catalysed by alanine-synthesizing transaminase: CMR15_20537.
Links 2-Oxoglutarate + L-Phenylalanine and L-Glutamate + Phenylpyruvate. L-Phenylalanine + 2-Oxoglutarate <=> Phenylpyruvate + L-Glutamate (R00694, EC 2.6.1.1). Catalysed by aspartate aminotransferase: aatA2 (CMR15_mp20024), aatA (CMR15_mp20337).
Links 2-Oxoglutarate + L-Tyrosine and L-Glutamate + 3-(4-Hydroxyphenyl)pyruvate. L-Tyrosine + 2-Oxoglutarate <=> 3-(4-Hydroxyphenyl)pyruvate + L-Glutamate (R00734, EC 2.6.1.1). Catalysed by aspartate aminotransferase: aatA2, aatA.
2-Oxoglutarate => Succinyl-CoA. 2-Oxoglutarate + CoA + NAD+ <=> Succinyl-CoA + CO2 + NADH + H+ (R08549, EC 1.2.1.105). Catalysed by 2-oxoglutarate dehydrogenase E1 component: sucA (CMR15_20475); dihydrolipoyl dehydrogenase: pdhL (CMR15_11601), lpdA (CMR15_20477); 2-oxoglutarate dehydrogenase E2 component (dihydrolipoamide succinyltransferase): sucB (CMR15_20476).
2-Oxoadipate => Glutaryl-CoA. 2-Oxoadipate + CoA + NAD+ <=> Glutaryl-CoA + CO2 + NADH + H+ (R01933, EC 1.2.1.-). Catalysed by dihydrolipoyl dehydrogenase: pdhL, lpdA; 2-oxoglutarate dehydrogenase E2 component (dihydrolipoamide succinyltransferase): sucB.
2-Oxoadipate <=> L-2-Aminoadipate. L-2-Aminoadipate + 2-Oxoglutarate <=> 2-Oxoadipate + L-Glutamate (R01939, EC 2.6.1.39). Catalysed by 2-aminoadipate transaminase: CMR15_20092, CMR15_30721.
Pyruvate => Acetyl-CoA. Pyruvate + CoA + NAD+ <=> Acetyl-CoA + CO2 + NADH + H+ (R00209, EC 1.2.1.104). Catalysed by pyruvate dehydrogenase E1 component: pdhA (CMR15_11598); dihydrolipoyl dehydrogenase: pdhL, lpdA; pyruvate dehydrogenase E2 component (dihydrolipoyllysine-residue acetyltransferase): pdhB (CMR15_11599).
3-Methyl-2-oxobutanoic acid => 2-Methylpropanoyl-CoA. 3-Methyl-2-oxobutanoic acid + CoA + NAD+ <=> 2-Methylpropanoyl-CoA + CO2 + NADH + H+ (R01210, EC 1.2.1.25). Catalysed by 2-oxoisovalerate dehydrogenase E1 component subunit alpha: CMR15_11802; 2-oxoisovalerate dehydrogenase E1 component subunit beta: CMR15_11803; dihydrolipoyl dehydrogenase: pdhL, lpdA; 2-oxoisovalerate dehydrogenase E2 component (dihydrolipoyl transacylase): CMR15_11804.
2-Oxobutanoate <=> (S)-2-Aminobutanoate. (S)-2-Aminobutanoate + 2-Oxoglutarate <=> 2-Oxobutanoate + L-Glutamate (R10991, EC 2.6.1.42). Catalysed by branched-chain amino acid aminotransferase: ilvE.
(S)-3-Methyl-2-oxopentanoic acid => (S)-2-Methylbutanoyl-CoA. (S)-3-Methyl-2-oxopentanoic acid + CoA + NAD+ <=> (S)-2-Methylbutanoyl-CoA + CO2 + NADH + H+ (R03171, EC 1.2.1.25). Catalysed by 2-oxoisovalerate dehydrogenase E1 component subunit alpha: CMR15_11802; 2-oxoisovalerate dehydrogenase E1 component subunit beta: CMR15_11803; dihydrolipoyl dehydrogenase: pdhL, lpdA; 2-oxoisovalerate dehydrogenase E2 component (dihydrolipoyl transacylase): CMR15_11804.
Oxaloacetate <=> L-Aspartate. L-Aspartate + 2-Oxoglutarate <=> Oxaloacetate + L-Glutamate (R00355, EC 2.6.1.1). Catalysed by aspartate aminotransferase: aatA2, aatA.
alpha-Isopropylmalate => (2R,3S)-3-Isopropylmalate. (2R,3S)-3-Isopropylmalate <=> alpha-Isopropylmalate (R10170, EC 4.2.1.33). Catalysed by 3-isopropylmalate/(R)-2-methylmalate dehydratase large subunit: leuC; 3-isopropylmalate/(R)-2-methylmalate dehydratase small subunit: leuD.
(2R,3S)-3-Isopropylmalate => 4-Methyl-2-oxopentanoate. (2R,3S)-3-Isopropylmalate + NAD+ <=> 4-Methyl-2-oxopentanoate + CO2 + NADH + H+ (R10052, EC 1.1.1.85). Catalysed by 3-isopropylmalate dehydrogenase: leuB.
4-Methyl-2-oxopentanoate <=> L-Leucine. L-Leucine + 2-Oxoglutarate <=> 4-Methyl-2-oxopentanoate + L-Glutamate (R01090, EC 2.6.1.42). Catalysed by branched-chain amino acid aminotransferase: ilvE.
4-Methyl-2-oxopentanoate => 3-Methylbutanoyl-CoA. 4-Methyl-2-oxopentanoate + CoA + NAD+ <=> 3-Methylbutanoyl-CoA + CO2 + NADH + H+ (R01651, EC 1.2.1.25). Catalysed by 2-oxoisovalerate dehydrogenase E1 component subunit alpha: CMR15_11802; 2-oxoisovalerate dehydrogenase E1 component subunit beta: CMR15_11803; dihydrolipoyl dehydrogenase: pdhL, lpdA; 2-oxoisovalerate dehydrogenase E2 component (dihydrolipoyl transacylase): CMR15_11804.
L-Alanine <=> Pyruvate. L-Alanine + Glyoxylate <=> Pyruvate + Glycine (R00369, EC 2.6.1.-). Catalysed by 2-aminoadipate transaminase: CMR15_20092, CMR15_30721.
2-(2'-Methylthio)ethylmalic acid <=> 3-(2'-Methylthio)ethylmalic acid (R08620, EC 4.2.1.170). Catalysed by 3-isopropylmalate/(R)-2-methylmalate dehydratase large subunit: leuC.
Links 2-Oxo-5-methylthiopentanoic acid and Homomethionine. 2-Oxo-5-methylthiopentanoic acid + L-Amino acid <=> Homomethionine + 2-Oxo acid (R08622, EC 2.6.1.-). Catalysed by branched-chain amino acid aminotransferase: ilvE.
2-(3'-Methylthio)propylmalic acid <=> 3-(3'-Methylthio)propylmalic acid (R08624, EC 4.2.1.170). Catalysed by 3-isopropylmalate/(R)-2-methylmalate dehydratase large subunit: leuC.
Links 2-Oxo-6-methylthiohexanoic acid and Dihomomethionine. 2-Oxo-6-methylthiohexanoic acid + L-Amino acid <=> Dihomomethionine + 2-Oxo acid (R08626, EC 2.6.1.-). Catalysed by branched-chain amino acid aminotransferase: ilvE.
2-(4'-Methylthio)butylmalic acid <=> 3-(4'-Methylthio)butylmalic acid (R08628, EC 4.2.1.170). Catalysed by 3-isopropylmalate/(R)-2-methylmalate dehydratase large subunit: leuC.
2-(5'-Methylthio)pentylmalic acid <=> 3-(5'-Methylthio)pentylmalic acid (R08634, EC 4.2.1.170). Catalysed by 3-isopropylmalate/(R)-2-methylmalate dehydratase large subunit: leuC.
2-(6'-Methylthio)hexylmalic acid <=> 3-(6'-Methylthio)hexylmalic acid (R08641, EC 4.2.1.170). Catalysed by 3-isopropylmalate/(R)-2-methylmalate dehydratase large subunit: leuC.
2-(7'-Methylthio)heptylmalic acid <=> 3-(7'-Methylthio)heptylmalic acid (R08645, EC 4.2.1.170). Catalysed by 3-isopropylmalate/(R)-2-methylmalate dehydratase large subunit: leuC.

This pathway is 2-Oxocarboxylic acid metabolism - Ralstonia solanacearum CMR15.
KEGG pathway rsm01210
Class: Pathway map

[Modules complete in this genome]
Valine/isoleucine biosynthesis, pyruvate => valine / 2-oxobutanoate => isoleucine (M00019)
Ornithine biosynthesis, glutamate => ornithine (M00028)
Citrate cycle, first carbon oxidation, oxaloacetate => 2-oxoglutarate (M00010)
Citrate cycle, second carbon oxidation, 2-oxoglutarate => oxaloacetate (M00011)
Leucine biosynthesis, 2-oxoisovalerate => 2-oxoisocaproate (M00432)
Pyruvate oxidation, pyruvate => acetyl-CoA (M00307)
